UTI89 (PaulineGHG/aucomana): all-trans-farnesol biosynthesis
Organism: an organism or community that the file does not name
3 reactions and 2 genes.

- isopentenyl diphosphate ⇌ prenyl diphosphate in the cytosol. isopentenyl-diphosphate delta-isomerase, encoded by UTI89_C3274.
- prenyl diphosphate + isopentenyl diphosphate → geranyl diphosphate + diphosphate in the cytosol. Dimethylallyl-diphosphate:isopentenyl-diphosphate, encoded by UTI89_C0444.
- geranyl diphosphate + isopentenyl diphosphate → (2E,6E)-farnesyl diphosphate + diphosphate in the cytosol. geranyltranstransferase, encoded by UTI89_C0444.